One subsystem of Alcanivorax-pacificus (paromita98/RECONSTRUCTION-OF-GENOME-SCALE-METABOLIC-MODEL), a genome-scale metabolic model of Isoalcanivorax pacificus: 3 reactions and 1 gene.

1. rxn04674, EC 2.1.1.163
   S-Adenosyl-L-methionine + Demethylphylloquinone -> H+ + S-Adenosyl-homocysteine + Vitamin K1  (cytosol)
   Genes: NZ_CP004387_1_336391_335642

2. S-adenosylmethione:2-demthylmenaquinole methyltransferase (menaquinone 8), EC 2.1.1.163
   S-Adenosyl-L-methionine + 2-Demethylmenaquinol 8 -> H+ + S-Adenosyl-homocysteine + Menaquinol 8  (cytosol)
   Genes: NZ_CP004387_1_336391_335642

3. RXN-9220, EC 2.1.1.163
   S-Adenosyl-L-methionine + 2-[(2E,6E,10E,14E,18E)-3,7,11,15,19,23-hexamethyltetracosa-2,6,10,14,18,22-hexaen-1-yl]naphthalene-1,4-diol -> H+ + S-Adenosyl-homocysteine + Menaquinol6  (cytosol)
   Genes: NZ_CP004387_1_336391_335642

Subsystem: menaquinol-13 biosynthesis